Riboflavin metabolism in Lactiplantibacillus plantarum WCFS1
Subsystem of model_Lplantarum_diamond_auto (BioSystemsUM/merlinv4_paper), a genome-scale metabolic model of Lactiplantibacillus plantarum WCFS1. It holds 6 reactions and 8 genes.

- H2O + 5-Amino-6-(5'-phospho-D-ribitylamino)uracil <=> 5-Amino-6-(1-D-ribitylamino)uracil + Orthophosphate in the inside. 5-Amino-6-(5'-phospho-D-ribitylamino)uracil + H2O <=> 5-Amino-6-(1-D-ribitylamino)uracil + Orthophosphate (EC 3.1.3.104), encoded by lp_2913 or lp_0395 or lp_1876 or lp_0805 or lp_0824.
- 5-Amino-6-(1-D-ribitylamino)uracil + L-3,4-Dihydroxybutan-2-one 4-phosphate <=> 2 H2O + 6,7-Dimethyl-8-(D-ribityl)lumazine + Orthophosphate in the inside. 5-Amino-6-(1-D-ribitylamino)uracil + L-3,4-Dihydroxybutan-2-one 4-phosphate <=> 6,7-Dimethyl-8-(D-ribityl)lumazine + 2 H2O + Orthophosphate (EC 2.5.1.78), encoded by lp_1438.
- 2 6,7-Dimethyl-8-(D-ribityl)lumazine <=> Riboflavin + 5-Amino-6-(1-D-ribitylamino)uracil in the inside. 2 6,7-Dimethyl-8-(D-ribityl)lumazine <=> Riboflavin + 5-Amino-6-(1-D-ribitylamino)uracil (EC 2.5.1.9), encoded by lp_1436.
- Reduced riboflavin + NAD+ <=> H+ + Riboflavin + NADH in the inside. Reduced riboflavin + NAD+ <=> Riboflavin + NADH + H+ (EC 1.5.1.36, 1.5.1.41), encoded by lp_2733.
- NAD+ + Reduced FMN <=> H+ + NADH + FMN in the inside. Reduced FMN + NAD+ <=> FMN + NADH + H+ (EC 1.5.1.42, 1.5.1.39, 1.5.1.36, 1.5.1.41), encoded by lp_2733.
- NAD+ + FADH2 <=> H+ + FAD + NADH in the inside. FADH2 + NAD+ <=> FAD + NADH + H+ (EC 1.5.1.45, 1.5.1.36, 1.5.1.37), encoded by lp_2733.

Genes: lp_2913, lp_0395, lp_1876, lp_0805, lp_0824, lp_2733, lp_1438, lp_1436